Vitamin B12 metabolism in Escherichia coli O104 H4 str ON2010
Subsystem of AGORA2 Escherichia coli O104 H4 str ON2010, a genome-scale metabolic model of Escherichia coli O104 H4 str ON2010, version 2.01. It holds 21 reactions and 14 genes.

reaction | equation | compartment | EC | gene rule | PMID
adenosylcobinamide amidohydrolase | adenosyl-cobyric acid + 1-Aminopropan-2-ol ⇌ Adenosyl cobinamide + H2O | cytosol | 3.5.1.90 | WP_001386777.1 | -
Adenosyl cobinamide kinase | Adenosyl cobinamide + ATP → Adenosyl cobinamide phosphate + ADP + H+ | cytosol | 2.7.1.156 | O77_RS0111305 or (WP_000951838.1 or O77_RS0100845) | -
Adenosyl cobinamide phosphate guanyltransferase | Adenosyl cobinamide phosphate + GTP + H+ → Adenosine-GDP-cobinamide + Diphosphate | cytosol | 2.7.1.156 | 1136217.3.2185_35.peg | -
Adenosylcobalamin 5-phosphate synthase | Adenosine-GDP-cobinamide + N1-(alpha-D-ribosyl)-5,6-dimethylbenzimidazole → Adenosylcobalamin + GMP + H+ | cytosol | 3.1.3.73 | 1136217.3.2184_37.peg | -
cob(I)alamin adenosyltransferase | ATP + Cob(I)alamin + H+ ⇌ Adenosylcobalamin + triphosphate(5-) | cytosol | 2.5.1.17 | - | -
Cobinamide adenyltransferase | ATP + Cobinamide + H+ ⇌ Adenosyl cobinamide + triphosphate(5-) | cytosol | 2.5.1.17 | O77_RS0107600 | -
Adenosyl cobinamide kinase (GTP) | Adenosyl cobinamide + GTP → Adenosyl cobinamide phosphate + GDP + H+ | cytosol | 2.7.1.156 | O77_RS0111305 or (WP_000951838.1 or O77_RS0100845) | -
adenosylcobinamide-phosphate synthase | adenosyl-cobyric acid + 1-Aminopropan-2-ol + ATP → Adenosyl cobinamide + ADP + H+ + phosphate | cytosol | 6.3.1.10 | 1136217.3.1230.peg | -
adenosylcobinamide-phosphate synthase | adenosyl-cobyric acid + D-1-Aminopropan-2-ol O-phosphate + ATP → Adenosyl cobinamide phosphate + ADP + H+ + phosphate | cytosol | 6.3.1.10 | 1136217.3.1230.peg | -
precorrin-4 C11-methyltransferase | S-Adenosyl-L-methionine + cobalt-precorrin 4 → S-Adenosyl-L-homocysteine + cobalt-precorrin 5 + H+ | cytosol | 2.1.1.133 | - | -
S adenosyl L methionine precorrin 1 C methyltransferase | S-Adenosyl-L-methionine + Precorrin 1 ⇌ S-Adenosyl-L-homocysteine + dihydrosirohydrochlorin | cytosol | - | O77_RS0119150 | -
S adenosyl L methionine uroporphyrinogen III C methyltransferase | S-Adenosyl-L-methionine + Uroporphyrinogen III ⇌ S-Adenosyl-L-homocysteine + H+ + Precorrin 1 | cytosol | - | O77_RS0119150 | -
sirohydrochlorin dehydrogenase (NAD) | dihydrosirohydrochlorin + NAD+ → H+ + NADH + sirohydrochlorin | cytosol | 1.3.1.76, 2.1.1.107 | 1136217.3.3764_1.peg or 1136217.3.3764_1.peg | -
sirohydrochlorin ferrochelatase | Fe2+ + sirohydrochlorin → 3 H+ + Siroheme | cytosol | 2.1.1.107, 1.3.1.76, 4.99.1.4 | O77_RS0119150 | -
precorrin-5 C1-methyltransferase | S-Adenosyl-L-methionine + cobalt-precorrin 5 + H2O → Acetaldehyde + S-Adenosyl-L-homocysteine + cobalt-precorrin 6 + H+ | cytosol | 2.1.1.- | - | -
Oxygen Independent coproporphyrinogen-III oxidase | 2 S-Adenosyl-L-methionine + Coproporphyrinogen III → 2 CO2 + 2 5-Deoxyadenosine + 2 L-methionine + Protoporphyrinogen IX | cytosol | 1.3.99.22 | O77_RS0121890 | -
protoporphyrinogen oxidase (anaerobic) | 3 Fumarate + Protoporphyrinogen IX → Protoporphyrin + 3 Succinate | cytosol | 1.3.3.4 | O77_RS0121820 | -
cob(II)yrinic acid a,c-diamide reductase | 2 Cob(II)yrinate a,c diamide + NADH → 2 Cob(I)yrinate a,c diamide + H+ + NAD+ | cytosol | 1.16.8.1 | - | -
cob(I)yrinic acid a,c-diamide adenosyltransferase | ATP + Cob(I)yrinate a,c diamide + H+ → Adenosyl cobyrinate diamide + triphosphate(5-) | cytosol | 2.5.1.17 | 1136217.3.1437_29.peg | -
L threonine kinase | ATP + L-threonine → ADP + H+ + L-Threonine O-3-phosphate | cytosol | 2.7.1.177 | - | -
alpha-ribazole 5-phosphate phosphatase | N1-(5-Phospho-alpha-D-ribosyl)-5,6-dimethylbenzimidazole + H2O → phosphate + N1-(alpha-D-ribosyl)-5,6-dimethylbenzimidazole | cytosol | 3.1.3.- | O77_RS0103625 | -

Genes: 1136217.3.2185_35.peg, WP_001386777.1, 1136217.3.1230.peg, O77_RS0111305, WP_000951838.1, O77_RS0100845, 1136217.3.2184_37.peg, O77_RS0107600, O77_RS0121890, 1136217.3.1437_29.peg, O77_RS0119150, O77_RS0121820, O77_RS0103625, 1136217.3.3764_1.peg